One subsystem of Methylacidiphylum fumariolicum Pic - GEMv1.0.2 (cristalzucsd/Methylacidiphilum_fumariolicum), a genome-scale metabolic model of an organism or community that the file does not name: 25 reactions and 19 genes.
The model file names no subsystems; reactions are grouped by the subsystem or pathway that their identifiers have in BiGG, VMH, KEGG or MetaCyc, so a group may be only a fragment of its pathway.

- hop-22(29)-ene [cytosol] + menaquinol-8 [periplasm] + S-adenosyl-L-methionine [cytosol] ⇌ adenosyl hopane [cytosol] + menaquinone-9 [periplasm] + L-methionine [cytosol] + H+ [cytosol]. Diploptene adenosyltransferase and reductase, encoded by hpnH [KZZ20_RS03970]. MetaNetX MNXR118150.
- fumarate [cytosol] + menaquinol-8 [periplasm] ⇌ menaquinone-9 [periplasm] + succinate [cytosol]. Succinate dehydrogenase (EC 1.3.5.4), encoded by KZZ20_RS01605 and KZZ20_RS01610 and KZZ20_RS01615. MetaNetX MNXR143783.
- ammonium [periplasm] + H+ [periplasm] → ammonium [cytosol] + H+ [cytosol]. Ammonia ireversible transport (periplasm), encoded by KZZ20_RS07415. MetaNetX MNXR101953.
- ATP [cytosol] + molybdate [periplasm] + H2O [cytosol] → ADP [cytosol] + molybdate [cytosol] + H+ [cytosol] + phosphate [cytosol]. Molybdate transport via ABC system (EC 7.3.2.5), encoded by modA [KZZ20_RS02230] and modB [KZZ20_RS02225]. Rhea 22021; MetaNetX MNXR101689.
- ditrans,octacis-undecaprenyldiphospho-[(N-acetyl-beta-D-glucosaminyl)-(1,4)-]-N-acetyl-alpha-D-muramoyl-L-alanyl-gamma-D-glutamyl-meso-2,6-diaminopimeloyl-D-alanyl-D-alanine [cytosol] + H+ [periplasm] ⇌ ditrans,octacis-undecaprenyldiphospho-[(N-acetyl-beta-D-glucosaminyl)-(1,4)-]-N-acetyl-alpha-D-muramoyl-L-alanyl-gamma-D-glutamyl-meso-2,6-diaminopimeloyl-D-alanyl-D-alanine [periplasm] + H+ [cytosol]. PBP substrate translocator, no gene assigned. MetaNetX MNXR152149.
- ditrans,octacis-undecaprenyldiphospho-[(N-acetyl-beta-D-glucosaminyl)-(1,4)-]-N-acetyl-alpha-D-muramoyl-L-alanyl-gamma-D-glutamyl-meso-2,6-diaminopimeloyl-D-alanyl-D-alanine [periplasm] → a nascent peptidoglycan with (L-alanyl-gamma-D-glutamyl-meso-2,6-diaminopimeloyl-D-alanyl-D-alanine) pentapeptide [cytosol] + di-trans,octa-cis-undecaprenyl diphosphate [cytosol]. Peptidoglycan subunit synthesis, encoded by KZZ20_RS07500.
- formyl hopane [cytosol] + menaquinol-8 [periplasm] → bacteriohopanetetrol [cytosol] + menaquinone-9 [periplasm]. Bacteriohopanetriol synthesis, no gene assigned. MetaNetX MNXR118152.
- propane [extracellular] ⇌ propane [periplasm]. Propane transport via diffusion (extracelular to periplash), no gene assigned.
- Acetone [extracellular] ⇌ Acetone [periplasm]. Acetone transport via diffusion (extracellurar to periplasm), no gene assigned.
- methanol [periplasm] ⇌ methanol [cytosol]. Methanol transport via diffusion (periplasm to cytosol), no gene assigned.
- propan-1-ol [periplasm] ⇌ propan-1-ol [cytosol]. Propanol transport via diffusion (periplasm to cytosol), no gene assigned.
- propan-2-ol [extracellular] ⇌ propan-2-ol [periplasm]. Iso-propanol transport via diffusion (extracellular to periplasm), no gene assigned.
- carbon monoxide [extracellular] ⇌ carbon monoxide [periplasm]. Carbon monoxide transport via diffusion (extracellular to periplasm), no gene assigned.
- carbon monoxide [periplasm] ⇌ carbon monoxide [cytosol]. Carbon monoxide transport via diffusion (periplasm), no gene assigned. MetaNetX MNXR96863.
- H2O [cytosol] + Na+ [cytosol] + diphosphate [cytosol] → H+ [cytosol] + 2 phosphate [cytosol] + Na+ [periplasm]. Sodium-translocating pyrophosphatase, encoded by KZZ20_RS00430. MetaNetX MNXR103072. Closed in the default model.
- ATP [cytosol] + H+ [cytosol] + H2O [cytosol] → ADP [cytosol] + phosphate [cytosol] + 2 H+ [extracellular]. H+-exporting ATPase (EC 3.6.3.6), no gene assigned. Rhea 20852.0; MetaNetX MNXR96133.
- Na+ [periplasm] → Na+ [cytosol]. Sodium proton diffusion (periplasm to cytoplasma), no gene assigned.
- ATP [cytosol] + H2O [cytosol] + methylglyoxal [periplasm] → ADP [cytosol] + methylglyoxal [cytosol] + H+ [cytosol] + phosphate [cytosol]. Methylglyoxal ABC transport (periplasm), encoded by KZZ20_RS09420 and KZZ20_RS09425.
- hydroxylamine [periplasm] ⇌ hydroxylamine [cytosol] + H+ [cytosol]. Hydroxylamine (H4NO to H3NO) transport via diffusion (periplasm), no gene assigned.
- 4 a reduced c-type cytochrome [periplasm] + dioxygen [cytosol] + 8 H+ [cytosol] → 4 an oxidized c-type cytochrome [periplasm] + 4 H+ [periplasm] + 2 H2O [cytosol]. Cytochrome c oxidase bb3 (2 proton & 0.5 O2) (EC 7.1.1.9), encoded by KZZ20_RS03890 and KZZ20_RS03910 and KZZ20_RS03905 and KZZ20_RS03890 and KZZ20_RS03885. Rhea 11437.0; KEGG R00081.
- formaldehyde [periplasm] + H2O [periplasm] + 2 an oxidized c-type cytochrome [periplasm] → formate [periplasm] + 2 H+ [cytosol] + 2 a reduced c-type cytochrome [periplasm]. Formaldehyde dehydrogenase (periplasm), encoded by KZZ20_RS02200.
- H+ [periplasm] + Copper [periplasm] → H+ [cytosol] + Copper [cytosol]. Copper transport in via proton symport (periplasm), encoded by KZZ20_RS00745.
- Copper [cytosol] + H+ [periplasm] → H+ [cytosol] + Copper [periplasm]. Copper transport out via proton antiport (periplasm), encoded by KZZ20_RS04255. Closed in the default model.
- nitrite [cytosol] + Nitrate [periplasm] → Nitrate [cytosol] + nitrite [periplasm]. Nitrate transport in via nitrite antiport, encoded by KZZ20_RS08615. Rhea 28743.0; MetaNetX MNXR101995.
- nitrite [periplasm] ⇌ nitrite [cytosol]. NO2 transport (diffusion), no gene assigned. MetaNetX MNXR101912.

Subsystem: Transport